One subsystem of Thermoanaerobacter sp. X514 SEED model (ModelSEED/ProjectNotebooks), a genome-scale metabolic model of Thermoanaerobacter sp. X514: 3 reactions and 5 genes.

- Phosphate + H+ + Maltose <=> D-Glucose + beta-D-Glucose 1-phosphate in the cytosol. Maltose:orthophosphate 1-beta-D-glucosyltransferase (EC 2.4.1.8), encoded by peg.2141 or peg.2150.
- H2O + Maltose <=> 2 D-Glucose in the cytosol. alpha-D-Glucoside glucohydrolase (EC 3.2.1.20), encoded by peg.1742 or peg.6.
- beta-D-Glucose 1-phosphate <=> beta-D-Glucose 6-phosphate in the cytosol. beta-D-Glucose 1-phosphate 1,6-phosphomutase (EC 5.4.2.6), encoded by peg.2146.

Subsystem: Maltose and Maltodextrin Utilization